Transport, periplasmatic in Escherichia coli O104 H4 str C227 11 (part 5 of 6)
Subsystem of AGORA2 Escherichia coli O104 H4 str C227 11, a genome-scale metabolic model of Escherichia coli O104 H4 str C227 11, version 2.01. It holds 1156 reactions.

- D-Mannitol [periplasm] + Phosphoenolpyruvate [cytosol] => D-Mannitol 1-phosphate [cytosol] + Pyruvate [cytosol]. mannitol transport via PEP:Pyr PTS, periplasmatic, no gene assigned.
- 3-(n-Morpholino)Propanesulfonic Acid [extracellular space] <=> 3-(n-Morpholino)Propanesulfonic Acid [periplasm]. 3-(n-Morpholino)Propanesulfonic Acid diffusion extracellular to periplasm, no gene assigned.
- ATP [cytosol] + H2O [cytosol] + 3-(n-Morpholino)Propanesulfonic Acid [periplasm] => ADP [cytosol] + H+ [cytosol] + 3-(n-Morpholino)Propanesulfonic Acid [cytosol] + phosphate [cytosol]. MOPS transport via ABC system, periplasmatic, no gene assigned.
- Menaquinone 7 [cytosol] => Menaquinone 7 [periplasm]. Menaquinone 7 secretion, periplasmatic, no gene assigned.
- Menaquinone 7 [extracellular space] <=> Menaquinone 7 [periplasm]. Menaquinone 7 diffusion extracellular to periplasm, no gene assigned.
- Morphine 3-Glucuronide [extracellular space] <=> Morphine 3-Glucuronide [periplasm]. Morphine 3-Glucuronide diffusion extracellular to periplasm, no gene assigned.
- H+ [periplasm] + Morphine 3-Glucuronide [periplasm] => H+ [cytosol] + Morphine 3-Glucuronide [cytosol]. Glucuronate transport in via proton symport Morphine 3-Glucuronide, periplasmatic, no gene assigned.
- Morphine 6-Glucuronide [extracellular space] <=> Morphine 6-Glucuronide [periplasm]. Morphine 6-Glucuronide diffusion extracellular to periplasm, no gene assigned.
- H+ [periplasm] + Morphine 6-Glucuronide [periplasm] => H+ [cytosol] + Morphine 6-Glucuronide [cytosol]. Glucuronate transport in via proton symport Morphine 6-Glucuronide, periplasmatic, no gene assigned.
- Morphine [cytosol] => Morphine [periplasm]. beta-glucuronidase reaction product export Morphine, periplasmatic, no gene assigned.
- Morphine [extracellular space] <=> Morphine [periplasm]. Morphine diffusion extracellular to periplasm, no gene assigned.
- methanesulfonate [extracellular space] <=> methanesulfonate [periplasm]. methanesulfonate diffusion extracellular to periplasm, no gene assigned.
- ATP [cytosol] + H2O [cytosol] + methanesulfonate [periplasm] => ADP [cytosol] + H+ [cytosol] + methanesulfonate [cytosol] + phosphate [cytosol]. methanesulfonate transport via ABC system (periplasm), periplasmatic, no gene assigned.
- 5-Methyltetrahydrofolate [cytosol] => 5-Methyltetrahydrofolate [periplasm]. Transport of Thf, Extracellular , periplasmatic, no gene assigned.
- Metronidazole Beta-D-Glucuronide [extracellular space] <=> Metronidazole Beta-D-Glucuronide [periplasm]. Metronidazole Beta-D-Glucuronide diffusion extracellular to periplasm, no gene assigned.
- H+ [periplasm] + Metronidazole Beta-D-Glucuronide [periplasm] => H+ [cytosol] + Metronidazole Beta-D-Glucuronide [cytosol]. Glucuronate transport in via proton symport Metronidazole Beta-D-Glucuronide, periplasmatic, no gene assigned.
- Metronidazole [cytosol] => Metronidazole [periplasm]. beta-glucuronidase reaction product export Metronidazole, periplasmatic, no gene assigned.
- Metronidazole [extracellular space] <=> Metronidazole [periplasm]. Metronidazole diffusion extracellular to periplasm, no gene assigned.
- Sodium [extracellular space] <=> Sodium [periplasm]. Sodium diffusion extracellular to periplasm, no gene assigned.
- H+ [cytosol] + Nicotinate [cytosol] <=> H+ [periplasm] + Nicotinate [periplasm]. Nicotinic acid transport by proton symport reversible, periplasmatic, no gene assigned.
- Nicotinate [extracellular space] <=> Nicotinate [periplasm]. Nicotinate diffusion extracellular to periplasm, no gene assigned.
- H+ [periplasm] + Sodium [cytosol] <=> H+ [cytosol] + Sodium [periplasm]. Sodium Proton Antiporter (H:Na Is 1:1), periplasmatic, no gene assigned.
- H+ [cytosol] + Nicotinamide [cytosol] <=> H+ [periplasm] + Nicotinamide [periplasm]. Nicotinamide transport by proton symport reversible, periplasmatic, no gene assigned.
- Nicotinamide [extracellular space] <=> Nicotinamide [periplasm]. Nicotinamide diffusion extracellular to periplasm, no gene assigned.
- Nitrosochloramphenicol [extracellular space] <=> Nitrosochloramphenicol [periplasm]. Nitrosochloramphenicol diffusion extracellular to periplasm, no gene assigned.
- Ammonium [periplasm] <=> Ammonium [cytosol]. Transport of Ammonium ion, periplasmatic, no gene assigned.
- Ammonium [extracellular space] <=> Ammonium [periplasm]. Ammonium diffusion extracellular to periplasm, no gene assigned.
- NMN [extracellular space] <=> NMN [periplasm]. NMN diffusion extracellular to periplasm, no gene assigned.
- NMN [periplasm] => NMN [cytosol]. NMN permease, periplasmatic, no gene assigned.
- Nitrite [extracellular space] <=> Nitrite [periplasm]. Nitrite diffusion extracellular to periplasm, no gene assigned.
- H+ [periplasm] + Nitrite [periplasm] => H+ [cytosol] + Nitrite [cytosol]. nitrite transport in via proton symport, irreversible, periplasmatic, no gene assigned.
- Nitrite [cytosol] + Nitrate [periplasm] => Nitrite [periplasm] + Nitrate [cytosol]. nitrate transport in via nitrite antiport, periplasmatic, no gene assigned.
- Nitrate [extracellular space] <=> Nitrate [periplasm]. Nitrate diffusion extracellular to periplasm, no gene assigned.
- ATP [cytosol] + H2O [cytosol] + Nitrate [periplasm] => ADP [cytosol] + H+ [cytosol] + Nitrate [cytosol] + phosphate [cytosol]. nitrate transport via ABC system, periplasmatic (EC 3.6.3.26), no gene assigned.
- Nisoldipine (M5) Glucuronide [extracellular space] <=> Nisoldipine (M5) Glucuronide [periplasm]. Nisoldipine (M5) Glucuronide diffusion extracellular to periplasm, no gene assigned.
- H+ [periplasm] + Nisoldipine (M5) Glucuronide [periplasm] => H+ [cytosol] + Nisoldipine (M5) Glucuronide [cytosol]. Glucuronate transport in via proton symport Nisoldipine (M5) Glucuronide, periplasmatic, no gene assigned.
- Nisoldipine (M5) [cytosol] => Nisoldipine (M5) [periplasm]. beta-glucuronidase reaction product export Nisoldipine (M5), periplasmatic, no gene assigned.
- Nisoldipine (M5) [extracellular space] <=> Nisoldipine (M5) [periplasm]. Nisoldipine (M5) diffusion extracellular to periplasm, no gene assigned.
- Norverapamil Glucuronide [extracellular space] <=> Norverapamil Glucuronide [periplasm]. Norverapamil Glucuronide diffusion extracellular to periplasm, no gene assigned.
- H+ [periplasm] + Norverapamil Glucuronide [periplasm] => H+ [cytosol] + Norverapamil Glucuronide [cytosol]. Glucuronate transport in via proton symport Norverapamil Glucuronide, periplasmatic, no gene assigned.
- Norverapamil [extracellular space] <=> Norverapamil [periplasm]. Norverapamil diffusion extracellular to periplasm, no gene assigned.
- Nitrazepam, Benzalin, Neozepam [extracellular space] <=> Nitrazepam, Benzalin, Neozepam [periplasm]. Nitrazepam, Benzalin, Neozepam diffusion extracellular to periplasm, no gene assigned.
- N-Hydroxylated Phenacetin Glucuronide [extracellular space] <=> N-Hydroxylated Phenacetin Glucuronide [periplasm]. N-Hydroxylated Phenacetin Glucuronide diffusion extracellular to periplasm, no gene assigned.
- N-Hydroxylated Phenacetin Glucuronide [periplasm] + H+ [periplasm] => N-Hydroxylated Phenacetin Glucuronide [cytosol] + H+ [cytosol]. Glucuronate transport in via proton symport N-Hydroxylated Phenacetin Glucuronide, periplasmatic, no gene assigned.
- N-Hydroxylated Phenacetin [cytosol] => N-Hydroxylated Phenacetin [periplasm]. beta-glucuronidase reaction product export N-Hydroxylated Phenacetin, periplasmatic, no gene assigned.
- N-Hydroxylated Phenacetin [extracellular space] <=> N-Hydroxylated Phenacetin [periplasm]. N-Hydroxylated Phenacetin diffusion extracellular to periplasm, no gene assigned.
- O2 [periplasm] => O2 [cytosol]. O2 transport in via diffusion, periplasmatic, no gene assigned.
- O2 [extracellular space] <=> O2 [periplasm]. O2 diffusion extracellular to periplasm, no gene assigned.
- octadecanoate (n-C18:0) [extracellular space] <=> octadecanoate (n-C18:0) [periplasm]. octadecanoate (n-C18:0) diffusion extracellular to periplasm, no gene assigned.
- H+ [periplasm] + octadecanoate (n-C18:0) [periplasm] => H+ [cytosol] + octadecanoate (n-C18:0) [cytosol]. Octadecanoate transport via proton symport, periplasmatic, no gene assigned.
- O-Desmethylepigalantamine Glucuronide [extracellular space] <=> O-Desmethylepigalantamine Glucuronide [periplasm]. O-Desmethylepigalantamine Glucuronide diffusion extracellular to periplasm, no gene assigned.
- H+ [periplasm] + O-Desmethylepigalantamine Glucuronide [periplasm] => H+ [cytosol] + O-Desmethylepigalantamine Glucuronide [cytosol]. Glucuronate transport in via proton symport O-Desmethylepigalantamine Glucuronide, periplasmatic, no gene assigned.
- O-Desmethylepigalantamine [cytosol] => O-Desmethylepigalantamine [periplasm]. beta-glucuronidase reaction product export O-Desmethylepigalantamine, periplasmatic, no gene assigned.
- O-Desmethylepigalantamine [extracellular space] <=> O-Desmethylepigalantamine [periplasm]. O-Desmethylepigalantamine diffusion extracellular to periplasm, no gene assigned.
- O-Desmethylgalantamine Glucuronide [extracellular space] <=> O-Desmethylgalantamine Glucuronide [periplasm]. O-Desmethylgalantamine Glucuronide diffusion extracellular to periplasm, no gene assigned.
- H+ [periplasm] + O-Desmethylgalantamine Glucuronide [periplasm] => H+ [cytosol] + O-Desmethylgalantamine Glucuronide [cytosol]. Glucuronate transport in via proton symport O-Desmethylgalantamine Glucuronide, periplasmatic, no gene assigned.
- O-Desmethylgalantamine [cytosol] => O-Desmethylgalantamine [periplasm]. beta-glucuronidase reaction product export O-Desmethylgalantamine, periplasmatic, no gene assigned.
- O-Desmethylgalantamine [extracellular space] <=> O-Desmethylgalantamine [periplasm]. O-Desmethylgalantamine diffusion extracellular to periplasm, no gene assigned.
- Etravarine Monohydroxylated Glucuronide (M7) [extracellular space] <=> Etravarine Monohydroxylated Glucuronide (M7) [periplasm]. Etravarine Monohydroxylated Glucuronide (M7) diffusion extracellular to periplasm, no gene assigned.
- H+ [periplasm] + Etravarine Monohydroxylated Glucuronide (M7) [periplasm] => H+ [cytosol] + Etravarine Monohydroxylated Glucuronide (M7) [cytosol]. Glucuronate transport in via proton symport Etravarine Monohydroxylated Glucuronide (M7), periplasmatic, no gene assigned.
- Etravarine Monohydroxylated (M1, M2, M3) [cytosol] => Etravarine Monohydroxylated (M1, M2, M3) [periplasm]. beta-glucuronidase reaction product export Etravarine Monohydroxylated (M1  M2  M3), periplasmatic, no gene assigned.
- Etravarine Monohydroxylated (M1, M2, M3) [extracellular space] <=> Etravarine Monohydroxylated (M1, M2, M3) [periplasm]. Etravarine Monohydroxylated (M1, M2, M3) diffusion extracellular to periplasm, no gene assigned.
- Phenobarbital O-Glucuronide [extracellular space] <=> Phenobarbital O-Glucuronide [periplasm]. Phenobarbital O-Glucuronide diffusion extracellular to periplasm, no gene assigned.
- H+ [periplasm] + Phenobarbital O-Glucuronide [periplasm] => H+ [cytosol] + Phenobarbital O-Glucuronide [cytosol]. Glucuronate transport in via proton symport Phenobarbital O-Glucuronide, periplasmatic, no gene assigned.
- P-Hydroxyphenobarbital [cytosol] => P-Hydroxyphenobarbital [periplasm]. beta-glucuronidase reaction product export P-Hydroxyphenobarbital, periplasmatic, no gene assigned.
- P-Hydroxyphenobarbital [extracellular space] <=> P-Hydroxyphenobarbital [periplasm]. P-Hydroxyphenobarbital diffusion extracellular to periplasm, no gene assigned.
- phenylacetate [extracellular space] <=> phenylacetate [periplasm]. phenylacetate diffusion extracellular to periplasm, no gene assigned.
- H+ [periplasm] + phenylacetate [periplasm] <=> H+ [cytosol] + phenylacetate [cytosol]. phenylacetate transport in via proton symporter, periplasmatic, no gene assigned.
- Lead [extracellular space] <=> Lead [periplasm]. Lead diffusion extracellular to periplasm, no gene assigned.
- ATP [cytosol] + H2O [cytosol] + Lead [cytosol] => ADP [cytosol] + H+ [cytosol] + Lead [periplasm] + phosphate [cytosol]. Lead (Pb+2) ABC transporter, periplasmatic, no gene assigned.
- p-Cresol [extracellular space] <=> p-Cresol [periplasm]. p-Cresol diffusion extracellular to periplasm, no gene assigned.
- H+ [periplasm] + p-Cresol [periplasm] <=> H+ [cytosol] + p-Cresol [cytosol]. p-cresol transport via proton symport, periplasmatic, no gene assigned.
- Protoheme [extracellular space] <=> Protoheme [periplasm]. Protoheme diffusion extracellular to periplasm, no gene assigned.
- ATP [cytosol] + H2O [cytosol] + Protoheme [periplasm] => ADP [cytosol] + H+ [cytosol] + Protoheme [cytosol] + phosphate [cytosol]. Heme transport via ABC system, periplasmatic, no gene assigned.
- L-phenylalanine [extracellular space] <=> L-phenylalanine [periplasm]. L-phenylalanine diffusion extracellular to periplasm, no gene assigned.
- H+ [periplasm] + L-phenylalanine [periplasm] => H+ [cytosol] + L-phenylalanine [cytosol]. L-phenylalanine transport via proton symport, periplasmatic, no gene assigned.
- L-phenylalanine [periplasm] <=> L-phenylalanine [cytosol]. Transport of L-Phenylalanine  via Diffusion, periplasmatic, no gene assigned.
- 3-(3-Hydroxyphenyl)Propionate Glucuronide [extracellular space] <=> 3-(3-Hydroxyphenyl)Propionate Glucuronide [periplasm]. 3-(3-Hydroxyphenyl)Propionate Glucuronide diffusion extracellular to periplasm, no gene assigned.
- H+ [periplasm] + 3-(3-Hydroxyphenyl)Propionate Glucuronide [periplasm] => H+ [cytosol] + 3-(3-Hydroxyphenyl)Propionate Glucuronide [cytosol]. Glucuronate transport in via proton symport 3-(3-Hydroxyphenyl)Propionate Glucuronide, periplasmatic, no gene assigned.
- p-hydroxyphenylpropionic acid [cytosol] => p-hydroxyphenylpropionic acid [periplasm]. beta-glucuronidase reaction product export 3-(3-hydroxyphenyl)propionate, periplasmatic, no gene assigned.
- p-hydroxyphenylpropionic acid [extracellular space] <=> p-hydroxyphenylpropionic acid [periplasm]. p-hydroxyphenylpropionic acid diffusion extracellular to periplasm, no gene assigned.
- Phenacetin Glucuronide [extracellular space] <=> Phenacetin Glucuronide [periplasm]. Phenacetin Glucuronide diffusion extracellular to periplasm, no gene assigned.
- H+ [periplasm] + Phenacetin Glucuronide [periplasm] => H+ [cytosol] + Phenacetin Glucuronide [cytosol]. Glucuronate transport in via proton symport Phenacetin Glucuronide, periplasmatic, no gene assigned.
- Pimelate [extracellular space] <=> Pimelate [periplasm]. Pimelate diffusion extracellular to periplasm, no gene assigned.
- Pimelate [periplasm] <=> Pimelate [cytosol]. pimelate transport via diffusion, reversible, periplasmatic, no gene assigned.
- ATP [cytosol] + H2O [cytosol] + phosphate [periplasm] => ADP [cytosol] + H+ [cytosol] + 2 phosphate [cytosol]. phosphate transport via ABC system, periplasmatic, no gene assigned.
- H+ [periplasm] + phosphate [periplasm] => H+ [cytosol] + phosphate [cytosol]. PIt6b irreversible, periplasmatic, no gene assigned.
- 3 Sodium [periplasm] + phosphate [periplasm] => 3 Sodium [cytosol] + phosphate [cytosol]. PIt7ir, periplasmatic, no gene assigned.
- phosphate [extracellular space] <=> phosphate [periplasm]. hydrogenphosphate diffusion extracellular to periplasm, no gene assigned.
- (R)-Pantothenate [extracellular space] <=> (R)-Pantothenate [periplasm]. (R)-Pantothenate diffusion extracellular to periplasm, no gene assigned.
- Sodium [periplasm] + (R)-Pantothenate [periplasm] => Sodium [cytosol] + (R)-Pantothenate [cytosol]. Pantothenate sodium symporter, periplasmatic, no gene assigned.
- H+ [cytosol] + Propionate [cytosol] <=> H+ [periplasm] + Propionate [periplasm]. Propionate transport via proton symport reversible, periplasmatic, no gene assigned.
- Propionate [extracellular space] <=> Propionate [periplasm]. propionate diffusion extracellular to periplasm, no gene assigned.
- H+ [cytosol] + Diphosphate [cytosol] => H+ [periplasm] + Diphosphate [periplasm]. Diphosphate export via proton symport, periplasmatic, no gene assigned.
- Diphosphate [extracellular space] <=> Diphosphate [periplasm]. Diphosphate diffusion extracellular to periplasm, no gene assigned.
- Phenylpropanoate [extracellular space] <=> Phenylpropanoate [periplasm]. Phenylpropanoate diffusion extracellular to periplasm, no gene assigned.
- H+ [periplasm] + Phenylpropanoate [periplasm] <=> H+ [cytosol] + Phenylpropanoate [cytosol]. 3-phenylpropionate transport via proton symport, reversible, periplasmatic, no gene assigned.
- Probenecid Acyl Beta-D-Glucuronide [extracellular space] <=> Probenecid Acyl Beta-D-Glucuronide [periplasm]. Probenecid Acyl Beta-D-Glucuronide diffusion extracellular to periplasm, no gene assigned.
- H+ [periplasm] + Probenecid Acyl Beta-D-Glucuronide [periplasm] => H+ [cytosol] + Probenecid Acyl Beta-D-Glucuronide [cytosol]. Glucuronate transport in via proton symport Probenecid Acyl Beta-D-Glucuronide, periplasmatic, no gene assigned.
- Probenecid [cytosol] => Probenecid [periplasm]. beta-glucuronidase reaction product export Probenecid, periplasmatic, no gene assigned.
- Probenecid [extracellular space] <=> Probenecid [periplasm]. Probenecid diffusion extracellular to periplasm, no gene assigned.
- Prontosil Glucuronide [extracellular space] <=> Prontosil Glucuronide [periplasm]. Prontosil Glucuronide diffusion extracellular to periplasm, no gene assigned.
- H+ [periplasm] + Prontosil Glucuronide [periplasm] => H+ [cytosol] + Prontosil Glucuronide [cytosol]. Glucuronate transport in via proton symport Prontosil Glucuronide, periplasmatic, no gene assigned.
- Prontosil [cytosol] => Prontosil [periplasm]. beta-glucuronidase reaction product export Prontosil, periplasmatic, no gene assigned.
- Prontosil [extracellular space] <=> Prontosil [periplasm]. Prontosil diffusion extracellular to periplasm, no gene assigned.
- Propranolol Glucuronide [extracellular space] <=> Propranolol Glucuronide [periplasm]. Propranolol Glucuronide diffusion extracellular to periplasm, no gene assigned.
- H+ [periplasm] + Propranolol Glucuronide [periplasm] => H+ [cytosol] + Propranolol Glucuronide [cytosol]. Glucuronate transport in via proton symport Propranolol Glucuronide, periplasmatic, no gene assigned.
- Propranolol [cytosol] => Propranolol [periplasm]. beta-glucuronidase reaction product export Propranolol, periplasmatic, no gene assigned.
- Propranolol [extracellular space] <=> Propranolol [periplasm]. Propranolol diffusion extracellular to periplasm, no gene assigned.
- L-proline [extracellular space] <=> L-proline [periplasm]. L-proline diffusion extracellular to periplasm, no gene assigned.
- L-proline [periplasm] <=> L-proline [cytosol]. Transport of Proline via Pat4, periplasmatic, no gene assigned.
- ATP [cytosol] + H2O [cytosol] + L-proline [periplasm] => ADP [cytosol] + H+ [cytosol] + phosphate [cytosol] + L-proline [cytosol]. L-proline transport via ABC system, periplasmatic, no gene assigned.
- H+ [periplasm] + L-proline [periplasm] => H+ [cytosol] + L-proline [cytosol]. L proline transport in via proton symport, periplasmatic, no gene assigned.
- Sodium [periplasm] + L-proline [periplasm] => Sodium [cytosol] + L-proline [cytosol]. Na+/Proline-L Symporter, periplasmatic, no gene assigned.
- Paroxetine Mii Glucuronide [extracellular space] <=> Paroxetine Mii Glucuronide [periplasm]. Paroxetine Mii Glucuronide diffusion extracellular to periplasm, no gene assigned.
- H+ [periplasm] + Paroxetine Mii Glucuronide [periplasm] => H+ [cytosol] + Paroxetine Mii Glucuronide [cytosol]. Glucuronate transport in via proton symport Paroxetine Mii Glucuronide, periplasmatic, no gene assigned.
- Paroxetine Mii [cytosol] => Paroxetine Mii [periplasm]. beta-glucuronidase reaction product export Paroxetine Mii, periplasmatic, no gene assigned.
- Paroxetine Mii [extracellular space] <=> Paroxetine Mii [periplasm]. Paroxetine Mii diffusion extracellular to periplasm, no gene assigned.
- Paroxetine Mi Glucuronide [extracellular space] <=> Paroxetine Mi Glucuronide [periplasm]. Paroxetine Mi Glucuronide diffusion extracellular to periplasm, no gene assigned.
- H+ [periplasm] + Paroxetine Mi Glucuronide [periplasm] => H+ [cytosol] + Paroxetine Mi Glucuronide [cytosol]. Glucuronate transport in via proton symport Paroxetine Mi Glucuronide, periplasmatic, no gene assigned.
- Paroxetine Mi [cytosol] => Paroxetine Mi [periplasm]. beta-glucuronidase reaction product export Paroxetine Mi, periplasmatic, no gene assigned.
- Paroxetine Mi [extracellular space] <=> Paroxetine Mi [periplasm]. Paroxetine Mi diffusion extracellular to periplasm, no gene assigned.
- pitavastatin-glucuronide [extracellular space] <=> pitavastatin-glucuronide [periplasm]. pitavastatin-glucuronide diffusion extracellular to periplasm, no gene assigned.
- H+ [periplasm] + pitavastatin-glucuronide [periplasm] => H+ [cytosol] + pitavastatin-glucuronide [cytosol]. Glucuronate transport in via proton symport pitavastatin-glucuronide, periplasmatic, no gene assigned.
- pitavastatin [cytosol] => pitavastatin [periplasm]. beta-glucuronidase reaction product export pitavastatin, periplasmatic, no gene assigned.
- pitavastatin [extracellular space] <=> pitavastatin [periplasm]. pitavastatin diffusion extracellular to periplasm, no gene assigned.
- pravastatin glucuronide [extracellular space] <=> pravastatin glucuronide [periplasm]. pravastatin glucuronide diffusion extracellular to periplasm, no gene assigned.
- H+ [periplasm] + pravastatin glucuronide [periplasm] => H+ [cytosol] + pravastatin glucuronide [cytosol]. Glucuronate transport in via proton symport pravastatin glucuronide, periplasmatic, no gene assigned.
- pravastatin [cytosol] => pravastatin [periplasm]. beta-glucuronidase reaction product export pravastatin, periplasmatic, no gene assigned.
- pravastatin [extracellular space] <=> pravastatin [periplasm]. pravastatin diffusion extracellular to periplasm, no gene assigned.
- Pyridoxamine [extracellular space] <=> Pyridoxamine [periplasm]. Pyridoxamine diffusion extracellular to periplasm, no gene assigned.
- ATP [cytosol] + H2O [cytosol] + Pyridoxamine [periplasm] => ADP [cytosol] + H+ [cytosol] + phosphate [cytosol] + Pyridoxamine [cytosol]. Pyridoxamine transport via ECF transporter, periplasmatic, no gene assigned.
- Pyridoxine [extracellular space] <=> Pyridoxine [periplasm]. Pyridoxine diffusion extracellular to periplasm, no gene assigned.
- ATP [cytosol] + H2O [cytosol] + Pyridoxine [periplasm] => ADP [cytosol] + H+ [cytosol] + phosphate [cytosol] + Pyridoxine [cytosol]. Pyridoxine transport via ECF transporter, periplasmatic, no gene assigned.
- Pyridoxal [extracellular space] <=> Pyridoxal [periplasm]. Pyridoxal diffusion extracellular to periplasm, no gene assigned.
- ATP [cytosol] + H2O [cytosol] + Pyridoxal [periplasm] => ADP [cytosol] + H+ [cytosol] + phosphate [cytosol] + Pyridoxal [cytosol]. Pyridoxal transport via ECF transporter, periplasmatic, no gene assigned.
- Lactam N-Glucuronide Of R406 [extracellular space] <=> Lactam N-Glucuronide Of R406 [periplasm]. Lactam N-Glucuronide Of R406 diffusion extracellular to periplasm, no gene assigned.
- H+ [periplasm] + Lactam N-Glucuronide Of R406 [periplasm] => H+ [cytosol] + Lactam N-Glucuronide Of R406 [cytosol]. Glucuronate transport in via proton symport Lactam N-Glucuronide Of R406, periplasmatic, no gene assigned.
- R406 [cytosol] => R406 [periplasm]. beta-glucuronidase reaction product export R406, periplasmatic, no gene assigned.
- R406 [extracellular space] <=> R406 [periplasm]. R406 diffusion extracellular to periplasm, no gene assigned.
- Glucuronide R529 [extracellular space] <=> Glucuronide R529 [periplasm]. Glucuronide R529 diffusion extracellular to periplasm, no gene assigned.
- H+ [periplasm] + Glucuronide R529 [periplasm] => H+ [cytosol] + Glucuronide R529 [cytosol]. Glucuronate transport in via proton symport Glucuronide R529, periplasmatic, no gene assigned.
- R529 [cytosol] => R529 [periplasm]. beta-glucuronidase reaction product export R529, periplasmatic, no gene assigned.
- R529 [extracellular space] <=> R529 [periplasm]. R529 diffusion extracellular to periplasm, no gene assigned.
- R788 (Fostamatinib) [extracellular space] <=> R788 (Fostamatinib) [periplasm]. R788 (Fostamatinib) diffusion extracellular to periplasm, no gene assigned.
- regorafenib-N-ß-glucuronide [extracellular space] <=> regorafenib-N-ß-glucuronide [periplasm]. regorafenib-N-?î?Ö-glucuronide diffusion extracellular to periplasm, no gene assigned.
- H+ [periplasm] + regorafenib-N-ß-glucuronide [periplasm] => H+ [cytosol] + regorafenib-N-ß-glucuronide [cytosol]. Glucuronate transport in via proton symport regorafenib-glucuronide, periplasmatic, no gene assigned.
- Regorafenib [cytosol] => Regorafenib [periplasm]. beta-glucuronidase reaction product export regorafenib, periplasmatic, no gene assigned.
- Regorafenib [extracellular space] <=> Regorafenib [periplasm]. Regorafenib diffusion extracellular to periplasm, no gene assigned.
- Repaglinide Acyl-Beta-D-Glucuronide [extracellular space] <=> Repaglinide Acyl-Beta-D-Glucuronide [periplasm]. Repaglinide Acyl-Beta-D-Glucuronide diffusion extracellular to periplasm, no gene assigned.
- H+ [periplasm] + Repaglinide Acyl-Beta-D-Glucuronide [periplasm] => H+ [cytosol] + Repaglinide Acyl-Beta-D-Glucuronide [cytosol]. Glucuronate transport in via proton symport Repaglinide Acyl-Beta-D-Glucuronide, periplasmatic, no gene assigned.
- Repaglinide [cytosol] => Repaglinide [periplasm]. beta-glucuronidase reaction product export Repaglinide, periplasmatic, no gene assigned.
- Repaglinide [extracellular space] <=> Repaglinide [periplasm]. Repaglinide diffusion extracellular to periplasm, no gene assigned.
- Riboflavin [extracellular space] <=> Riboflavin [periplasm]. Riboflavin diffusion extracellular to periplasm, no gene assigned.
- H+ [periplasm] + Riboflavin [periplasm] <=> H+ [cytosol] + Riboflavin [cytosol]. riboflavin transport in via proton symport reversible, periplasmatic, no gene assigned.
- D-ribose [extracellular space] <=> D-ribose [periplasm]. D-ribose diffusion extracellular to periplasm, no gene assigned.
- ATP [cytosol] + H2O [cytosol] + D-ribose [periplasm] => ADP [cytosol] + H+ [cytosol] + phosphate [cytosol] + D-ribose [cytosol]. D-ribose transport via ABC system, periplasmatic (EC 3.6.3.17), no gene assigned.
- ATP [cytosol] + H2O [cytosol] + D-ribose [cytosol] => ADP [cytosol] + H+ [cytosol] + phosphate [cytosol] + D-ribose [periplasm]. D-ribose transport out via ABC system, periplasmatic, no gene assigned.
- L-Rhamnose [extracellular space] <=> L-Rhamnose [periplasm]. L-Rhamnose diffusion extracellular to periplasm, no gene assigned.
- H+ [periplasm] + L-Rhamnose [periplasm] <=> H+ [cytosol] + L-Rhamnose [cytosol]. L-rhamnose transport via proton symport, periplasmatic, no gene assigned.
- SKF 104557 Carbamyl Glucuronide [extracellular space] <=> SKF 104557 Carbamyl Glucuronide [periplasm]. SKF 104557 Carbamyl Glucuronide diffusion extracellular to periplasm, no gene assigned.
- H+ [periplasm] + SKF 104557 Carbamyl Glucuronide [periplasm] => H+ [cytosol] + SKF 104557 Carbamyl Glucuronide [cytosol]. Glucuronate transport in via proton symport SKF 104557 Carbamyl Glucuronide, periplasmatic, no gene assigned.
- SKF 104557 (N-Despropyl Ropinirole) [cytosol] => SKF 104557 (N-Despropyl Ropinirole) [periplasm]. beta-glucuronidase reaction product export SKF 104557  (N-Despropyl Ropinirole), periplasmatic, no gene assigned.
- SKF 104557 (N-Despropyl Ropinirole) [extracellular space] <=> SKF 104557 (N-Despropyl Ropinirole) [periplasm]. SKF 104557  (N-Despropyl Ropinirole) diffusion extracellular to periplasm, no gene assigned.
- SKF 96990 Glucuronide [extracellular space] <=> SKF 96990 Glucuronide [periplasm]. SKF 96990 Glucuronide diffusion extracellular to periplasm, no gene assigned.
- H+ [periplasm] + SKF 96990 Glucuronide [periplasm] => H+ [cytosol] + SKF 96990 Glucuronide [cytosol]. Glucuronate transport in via proton symport SKF 96990 Glucuronide, periplasmatic, no gene assigned.
- SKF 96990 [cytosol] => SKF 96990 [periplasm]. beta-glucuronidase reaction product export SKF 96990, periplasmatic, no gene assigned.
- SKF 96990 [extracellular space] <=> SKF 96990 [periplasm]. SKF 96990 diffusion extracellular to periplasm, no gene assigned.
- SKF 89124 Glucuronide [extracellular space] <=> SKF 89124 Glucuronide [periplasm]. SKF 89124 Glucuronide diffusion extracellular to periplasm, no gene assigned.
- H+ [periplasm] + SKF 89124 Glucuronide [periplasm] => H+ [cytosol] + SKF 89124 Glucuronide [cytosol]. Glucuronate transport in via proton symport SKF 89124 Glucuronide, periplasmatic, no gene assigned.
- Hydroxy Ropinirole [cytosol] => Hydroxy Ropinirole [periplasm]. beta-glucuronidase reaction product export Hydroxy Ropinirole, periplasmatic, no gene assigned.
- Hydroxy Ropinirole [extracellular space] <=> Hydroxy Ropinirole [periplasm]. Hydroxy Ropinirole diffusion extracellular to periplasm, no gene assigned.
- rosuvastatin-glucuronide [extracellular space] <=> rosuvastatin-glucuronide [periplasm]. rosuvastatin-glucuronide diffusion extracellular to periplasm, no gene assigned.
- H+ [periplasm] + rosuvastatin-glucuronide [periplasm] => H+ [cytosol] + rosuvastatin-glucuronide [cytosol]. Glucuronate transport in via proton symport rosuvastatin-glucuronide, periplasmatic, no gene assigned.
- rosuvastatin [cytosol] => rosuvastatin [periplasm]. beta-glucuronidase reaction product export rosuvastatin, periplasmatic, no gene assigned.
- rosuvastatin [extracellular space] <=> rosuvastatin [periplasm]. rosuvastatin diffusion extracellular to periplasm, no gene assigned.
- R-6-Hydroxywarfarin Glucuronate [extracellular space] <=> R-6-Hydroxywarfarin Glucuronate [periplasm]. R-6-Hydroxywarfarin Glucuronate diffusion extracellular to periplasm, no gene assigned.
- R-6-Hydroxywarfarin Glucuronate [periplasm] + H+ [periplasm] => R-6-Hydroxywarfarin Glucuronate [cytosol] + H+ [cytosol]. Glucuronate transport in via proton symport R-6-Hydroxywarfarin Glucuronate, periplasmatic, no gene assigned.
- R-6-Hydroxywarfarin [cytosol] => R-6-Hydroxywarfarin [periplasm]. beta-glucuronidase reaction product export R-6-Hydroxywarfarin, periplasmatic, no gene assigned.
- R-6-Hydroxywarfarin [extracellular space] <=> R-6-Hydroxywarfarin [periplasm]. R-6-Hydroxywarfarin diffusion extracellular to periplasm, no gene assigned.
- R-7-Hydroxy Warfarin Glucuronate [extracellular space] <=> R-7-Hydroxy Warfarin Glucuronate [periplasm]. R-7-Hydroxy Warfarin Glucuronate diffusion extracellular to periplasm, no gene assigned.
- R-7-Hydroxy Warfarin Glucuronate [periplasm] + H+ [periplasm] => R-7-Hydroxy Warfarin Glucuronate [cytosol] + H+ [cytosol]. Glucuronate transport in via proton symport R-7-Hydroxy Warfarin Glucuronate, periplasmatic, no gene assigned.
- R-7-Hydroxywarfarin [cytosol] => R-7-Hydroxywarfarin [periplasm]. beta-glucuronidase reaction product export R-7-Hydroxywarfarin, periplasmatic, no gene assigned.
- R-7-Hydroxywarfarin [extracellular space] <=> R-7-Hydroxywarfarin [periplasm]. R-7-Hydroxywarfarin diffusion extracellular to periplasm, no gene assigned.
- R-8-Hydroxywarfarin Glucuronate [extracellular space] <=> R-8-Hydroxywarfarin Glucuronate [periplasm]. R-8-Hydroxywarfarin Glucuronate diffusion extracellular to periplasm, no gene assigned.
- R-8-Hydroxywarfarin Glucuronate [periplasm] + H+ [periplasm] => R-8-Hydroxywarfarin Glucuronate [cytosol] + H+ [cytosol]. Glucuronate transport in via proton symport R-8-Hydroxywarfarin Glucuronate, periplasmatic, no gene assigned.
- R-8-Hydroxywarfarin [cytosol] => R-8-Hydroxywarfarin [periplasm]. beta-glucuronidase reaction product export R-8-Hydroxywarfarin, periplasmatic, no gene assigned.
- R-8-Hydroxywarfarin [extracellular space] <=> R-8-Hydroxywarfarin [periplasm]. R-8-Hydroxywarfarin diffusion extracellular to periplasm, no gene assigned.
- Salicin [extracellular space] <=> Salicin [periplasm]. Salicin diffusion extracellular to periplasm, no gene assigned.
- Phosphoenolpyruvate [cytosol] + Salicin [periplasm] => Pyruvate [cytosol] + Salicin 6-phosphate [cytosol]. salicin transport via PEP:Pyr PTS, periplasmatic, no gene assigned.
- D-glucitol [extracellular space] <=> D-glucitol [periplasm]. D-glucitol diffusion extracellular to periplasm, no gene assigned.
- Phosphoenolpyruvate [cytosol] + D-glucitol [periplasm] => Pyruvate [cytosol] + D-Sorbitol 6-phosphate [cytosol]. D sorbitol transport via PEPPyr PTS, periplasmatic, no gene assigned.
- Sb-611855 (Intermediate Of M3) [cytosol] => Sb-611855 (Intermediate Of M3) [periplasm]. beta-glucuronidase reaction product export Sb-611855 (Intermediate Of M3), periplasmatic, no gene assigned.
- Sb-611855 (Intermediate Of M3) [extracellular space] <=> Sb-611855 (Intermediate Of M3) [periplasm]. Sb-611855 (Intermediate Of M3) diffusion extracellular to periplasm, no gene assigned.
- Sb_Y (Intermediate Of M4) [cytosol] => Sb_Y (Intermediate Of M4) [periplasm]. beta-glucuronidase reaction product export Sb_Y (Intermediate Of M4), periplasmatic, no gene assigned.
- Sb_Y (Intermediate Of M4) [extracellular space] <=> Sb_Y (Intermediate Of M4) [periplasm]. Sb_Y (Intermediate Of M4) diffusion extracellular to periplasm, no gene assigned.
- SCH 488128 [extracellular space] <=> SCH 488128 [periplasm]. SCH 488128 diffusion extracellular to periplasm, no gene assigned.
- H+ [periplasm] + SCH 488128 [periplasm] => H+ [cytosol] + SCH 488128 [cytosol]. Glucuronate transport in via proton symport SCH 488128, periplasmatic, no gene assigned.
- SCH 57871 Glucuronide [extracellular space] <=> SCH 57871 Glucuronide [periplasm]. SCH 57871 Glucuronide diffusion extracellular to periplasm, no gene assigned.
- H+ [periplasm] + SCH 57871 Glucuronide [periplasm] => H+ [cytosol] + SCH 57871 Glucuronide [cytosol]. Glucuronate transport in via proton symport SCH 57871 Glucuronide, periplasmatic, no gene assigned.
- SCH 57871 [cytosol] => SCH 57871 [periplasm]. beta-glucuronidase reaction product export SCH 57871, periplasmatic, no gene assigned.